Cofactor and Prosthetic Group Biosynthesis in Pseudomonas fluorescens F113
Subsystem of EMBL GEMs Pseudomonas fluorescens F113, a genome-scale metabolic model of Pseudomonas fluorescens F113. It holds 133 reactions and 143 genes.
The model file names no subsystems; reactions are grouped by the subsystem or pathway that their identifiers have in BiGG, VMH, KEGG or MetaCyc, so a group may be only a fragment of its pathway.

1. 4-aminobenzoate synthase, EC 4.1.3.38
   4-amino-4-deoxychorismate → 4-Aminobenzoate + H+ + Pyruvate  (cytosol)
   Genes: WP_014339500.1

2. 1-deoxy-D-xylulose 5-phosphate synthase, EC 2.2.1.7
   Glyceraldehyde 3-phosphate + H+ + Pyruvate → CO2 + 1-deoxy-D-xylulose 5-phosphate  (cytosol)
   Genes: WP_014340435.1

3. 1-deoxy-D-xylulose reductoisomerase, EC 1.1.1.267
   1-deoxy-D-xylulose 5-phosphate + H+ + NADPH → 2-C-methyl-D-erythritol 4-phosphate + NADP+  (cytosol)
   Genes: WP_014336794.1

4. 2-C-methyl-D-erythritol 4-phosphate cytidylyltransferase, EC 2.7.7.60
   2-C-methyl-D-erythritol 4-phosphate + CTP + H+ → 4-(cytidine 5'-diphospho)-2-C-methyl-D-erythritol + Diphosphate  (cytosol)
   Genes: WP_041475755.1

5. 4-(cytidine 5'-diphospho)-2-C-methyl-D-erythritol kinase, EC 2.7.1.148
   4-(cytidine 5'-diphospho)-2-C-methyl-D-erythritol + ATP → 2-phospho-4-(cytidine 5'-diphospho)-2-C-methyl-D-erythritol + ADP + H+  (cytosol)
   Genes: ispE

6. 2-C-methyl-D-erythritol 2,4-cyclodiphosphate synthase, EC 4.6.1.12
   2-phospho-4-(cytidine 5'-diphospho)-2-C-methyl-D-erythritol → 2-C-methyl-D-erythritol 2,4-cyclodiphosphate + CMP  (cytosol)
   Genes: ispF

7. 2C-methyl-D-erythritol 2,4 cyclodiphosphate dehydratase
   2-C-methyl-D-erythritol 2,4-cyclodiphosphate + NADH → 1-hydroxy-2-methyl-2-(E)-butenyl 4-diphosphate + H2O + NAD+  (cytosol)
   Genes: WP_014340395.1

8. 1-hydroxy-2-methyl-2-(E)-butenyl 4-diphosphate reductase (dmpp), EC 1.17.1.2
   H+ + 1-hydroxy-2-methyl-2-(E)-butenyl 4-diphosphate + NADH → Dimethylallyl diphosphate + H2O + NAD+  (cytosol)
   Genes: rpsA

9. Dimethylallyltranstransferase, EC 2.5.1.1
   Dimethylallyl diphosphate + Isopentenyl diphosphate → Geranyl diphosphate + Diphosphate  (cytosol)
   Genes: ispA

10. Geranyltranstransferase, EC 2.5.1.10
   Geranyl diphosphate + Isopentenyl diphosphate → Farnesyl diphosphate + Diphosphate  (cytosol)
   Genes: ispA

11. Heme O synthase, EC 2.5.1.-
   Farnesyl diphosphate + H2O + Protoheme → Heme O + Diphosphate  (cytosol)
   Genes: cyoE or WP_014335863.1

12. Octaprenyl pyrophosphate synthase, EC 2.5.1.90
   Farnesyl diphosphate + 5 Isopentenyl diphosphate → All-trans-Octaprenyl diphosphate + 5 Diphosphate  (cytosol)
   Genes: WP_014340286.1

13. 1,4-dihydroxy-2-naphthoate octaprenyltransferase
   1,4-Dihydroxy-2-naphthoate + All-trans-Octaprenyl diphosphate → 2-Demethylmenaquinone 8 + CO2 + H+ + Diphosphate  (cytosol)

14. S-adenosylmethione:2-demethylmenaquinone methyltransferase
   2-Demethylmenaquinone 8 + S-Adenosyl-L-methionine → S-Adenosyl-L-homocysteine + H+ + Menaquinone 8  (cytosol)
   Genes: ubiE or araH or WP_014337329.1

15. Hydroxybenzoate octaprenyltransferase, EC 2.5.1.39
   4-Hydroxybenzoate + All-trans-Octaprenyl diphosphate → 3-Octaprenyl-4-hydroxybenzoate + Diphosphate  (cytosol)
   Genes: WP_014335898.1

16. Octaprenyl-hydroxybenzoate decarboxylase, EC 4.1.1.98
   3-Octaprenyl-4-hydroxybenzoate + H+ → 2-Octaprenylphenol + CO2  (cytosol)
   Genes: ubiD

17. 2-Octaprenylphenol hydroxylase
   2-Octaprenylphenol + 0.5 O2 → 2-Octaprenyl-6-hydroxyphenol  (cytosol)
   Genes: WP_014336148.1

18. Undecaprenyl diphosphate synthase, EC 2.5.1, 2.5.1.31, 2.5.1.
   Farnesyl diphosphate + 8 Isopentenyl diphosphate → 8 Diphosphate + Undecaprenyl diphosphate  (cytosol)
   Genes: WP_014336792.1

19. Isopentenyl-diphosphate D-isomerase, EC 5.3.3.2
   Isopentenyl diphosphate ⇌ Dimethylallyl diphosphate  (cytosol)
   Genes: WP_041475700.1

20. 1-hydroxy-2-methyl-2-(E)-butenyl 4-diphosphate reductase (ipdp), EC 1.17.1.2
   H+ + 1-hydroxy-2-methyl-2-(E)-butenyl 4-diphosphate + NADH → H2O + Isopentenyl diphosphate + NAD+  (cytosol)
   Genes: rpsA or ispH

21. Pyridoxine 5'-phosphate synthase
   1-deoxy-D-xylulose 5-phosphate + NAD+ + O-Phospho-4-hydroxy-L-threonine → CO2 + H+ + 2 H2O + NADH + Pyridoxine 5'-phosphate + Phosphate  (cytosol)
   Genes: WP_014340005.1 and WP_014340512.1

22. Pyridoxine 5'-phosphate oxidase, EC 1.4.3.5
   O2 + Pyridoxine 5'-phosphate → Hydrogen peroxide + Pyridoxal 5'-phosphate  (cytosol)
   Genes: WP_014336298.1 or WP_014336878.1

23. D-alanine transaminase
   D-Alanine + Pyridoxal 5'-phosphate → Pyridoxamine 5'-phosphate + Pyruvate  (cytosol)
   Genes: WP_014339804.1 or WP_014340127.1 or (WP_014339804.1 and WP_014340127.1)

24. Pyridoxamine 5'-phosphate oxidase, EC 1.4.3.5
   H2O + O2 + Pyridoxamine 5'-phosphate → Hydrogen peroxide + Ammonium + Pyridoxal 5'-phosphate  (cytosol)
   Genes: WP_014336298.1

25. Alanine transaminase
   L-Alanine + Pyridoxal 5'-phosphate → Pyridoxamine 5'-phosphate + Pyruvate  (cytosol)
   Genes: WP_014339804.1 or WP_014340127.1 or (WP_014339804.1 and WP_014340127.1)

26. Pyridoxal 5-phosphate phosphatase, EC 3.1.3.74
   H2O + Pyridoxal 5'-phosphate → Phosphate + Pyridoxal  (cytosol)
   Genes: WP_014338142.1 or pdxY

27. Pyridoxal kinase, EC 2.7.1.35
   ATP + Pyridoxal → ADP + H+ + Pyridoxal 5'-phosphate  (cytosol)

28. Pyridoxine 5-phosphate phosphatase, EC 3.1.3.74
   H2O + Pyridoxine 5'-phosphate → Phosphate + Pyridoxine  (cytosol)
   Genes: pdxY

29. Thiazole phosphate synthesis
   ATP + L-Cysteine + 1-deoxy-D-xylulose 5-phosphate + L-Tyrosine → 4-Methyl-5-(2-phosphoethyl)-thiazole + L-Alanine + AMP + CO2 + H+ + H2O + Diphosphate + 4-Hydroxy-benzyl alcohol  (cytosol)
   Genes: WP_014337741.1 or WP_014340441.1

30. Thiamine-phosphate diphosphorylase, EC 2.5.1.3
   2-Methyl-4-amino-5-hydroxymethylpyrimidine diphosphate + 4-Methyl-5-(2-phosphoethyl)-thiazole + H+ → Diphosphate + Thiamin monophosphate  (cytosol)
   Genes: WP_014340357.1

31. Thiamine-phosphate kinase, EC 2.7.4.16
   ATP + Thiamin monophosphate → ADP + Thiamine diphosphate  (cytosol)
   Genes: thiI or WP_014340441.1

32. Thiamin pyrophosphatase, EC 3.6.1.15
   H2O + Thiamine diphosphate → H+ + Phosphate + Thiamin monophosphate  (cytosol)
   Genes: HU749_RS18975 or WP_041475895.1

33. S-adenosylmethione:2-demthylmenaquinole methyltransferase (menaquinone 8), EC 2.1.1.163
   2-Demethylmenaquinol 8 + S-Adenosyl-L-methionine → S-Adenosyl-L-homocysteine + H+ + Menaquinol 8  (cytosol)
   Genes: ubiE or WP_014336205.1

34. 4-amino-2-methyl-5-phosphomethylpyrimidine synthetase
   5-amino-1-(5-phospho-D-ribosyl)imidazole + H2O + NAD+ → 4-Amino-2-methyl-5-phosphomethylpyrimidine + 2 Formate + 3 H+ + NADH  (cytosol)
   Genes: WP_014336271.1

35. Phosphomethylpyrimidine kinase, EC 2.7.4.7
   4-Amino-2-methyl-5-phosphomethylpyrimidine + ATP → 2-Methyl-4-amino-5-hydroxymethylpyrimidine diphosphate + ADP  (cytosol)
   Genes: WP_014340357.1 or WP_041476158.1

36. 2-Methyl-4-amino-5-hydroxymethylpyrimidine diphosphatase
   2-Methyl-4-amino-5-hydroxymethylpyrimidine diphosphate + H2O → 4-Amino-2-methyl-5-phosphomethylpyrimidine + H+ + Phosphate  (cytosol)
   Genes: HU749_RS18975 or WP_014338142.1 or WP_041475895.1

37. 5-amino-6-(5-phosphoribosylamino)uracil reductase, EC 1.1.1.193
   5-Amino-6-(5'-phosphoribosylamino)uracil + H+ + NADPH → 5-Amino-6-(5'-phosphoribitylamino)uracil + NADP+  (cytosol)
   Genes: WP_014340444.1 or WP_080569990.1

38. Pyrimidine phosphatase, EC 3.1.3.-
   5-Amino-6-(5'-phosphoribitylamino)uracil + H2O → 4-(1-D-Ribitylamino)-5-aminouracil + Phosphate  (cytosol)
   Genes: WP_014337077.1

39. Riboflavin synthase, EC 2.5.1.78
   4-(1-D-Ribitylamino)-5-aminouracil + 3,4-dihydroxy-2-butanone 4-phosphate → 6,7-Dimethyl-8-(1-D-ribityl)lumazine + 2 H2O + Phosphate  (cytosol)
   Genes: ribH

40. Riboflavin synthase, EC 2.5.1.9
   2 6,7-Dimethyl-8-(1-D-ribityl)lumazine → 4-(1-D-Ribitylamino)-5-aminouracil + Riboflavin  (cytosol)
   Genes: WP_014340443.1

41. Riboflavin kinase, EC 2.7.1.26
   ATP + Riboflavin → ADP + FMN + H+  (cytosol)
   Genes: WP_014339428.1 or WP_085982604.1

42. FMN adenylyltransferase, EC 2.7.7.2
   ATP + FMN + H+ → FAD + Diphosphate  (cytosol)
   Genes: WP_085982604.1

43. FMN reductase, EC 1.5.1.42
   FMN + H+ + NADH → Reduced FMN + NAD+  (cytosol)
   Genes: WP_014338473.1 or WP_014340155.1 or WP_014340788.1 or HU749_RS17630

44. FMN reductase, EC 1.5.1.39
   FMN + H+ + NADPH → Reduced FMN + NADP+  (cytosol)
   Genes: WP_014338473.1 or WP_014340752.1 or WP_014340788.1 or HU749_RS17630

45. Aspartate 1-decarboxylase, EC 4.1.1.15
   L-Aspartate + H+ → Beta-Alanine + CO2  (cytosol)
   Genes: WP_014340244.1

46. Pantothenate synthase, EC 6.3.2.1
   Beta-Alanine + ATP + (R)-Pantoate → AMP + H+ + (R)-Pantothenate + Diphosphate  (cytosol)
   Genes: WP_014340243.1

47. Pantothenate kinase, EC 2.7.1.33
   ATP + (R)-Pantothenate → D-4'-Phosphopantothenate + ADP + H+  (cytosol)
   Genes: WP_041476171.1

48. L-aspartate oxidase, EC 1.4.3.16
   L-Aspartate + O2 → H+ + Hydrogen peroxide + Iminoaspartate  (cytosol)
   Genes: WP_014337027.1

49. Quinolinate synthase, EC 2.5.1.72
   Dihydroxyacetone phosphate + Iminoaspartate → 2 H2O + Phosphate + Quinolinate  (cytosol)
   Genes: WP_014339906.1

50. Nicotinate-nucleotide diphosphorylase (carboxylating), EC 2.4.2.19
   2 H+ + 5-Phospho-alpha-D-ribose 1-diphosphate + Quinolinate → CO2 + Nicotinate D-ribonucleotide + Diphosphate  (cytosol)
   Genes: WP_014336580.1

51. Biotin synthase (ala-L producing)
   L-Cysteine + Dethiobiotin → L-Alanine + Biotin + 2 H+  (cytosol)
   Genes: bioB

52. Biotin synthase, EC 2.8.1.6
   Dethiobiotin + 2 Sulfur ⇌ Biotin + Hydrogen sulfide  (cytosol)

53. Biotin synthase, EC 2.8.1.6
   S-Adenosyl-L-methionine + Dethiobiotin + Sulfur → Biotin + 5'-Deoxyadenosine + H+ + L-Methionine  (cytosol)
   Genes: bioB

54. 5'-deoxyadenosine nuclosidase
   5'-Deoxyadenosine + H2O → 5'-deoxyribose + Adenine  (cytosol)

55. Chorismate pyruvate lyase, EC 4.1.3.40
   Chorismate → 4-Hydroxybenzoate + Pyruvate  (cytosol)
   Genes: WP_041476225.1

56. Cyclic pyranopterin monophosphate synthase, EC 4.1.99.18
   GTP + H2O → Cyclic pyranopterin monophosphate + Diphosphate  (cytosol)
   Genes: moaC and WP_014340540.1

57. Molybdopterin synthase
   Cyclic pyranopterin monophosphate + Cu2+ + 2 MoaD Protein with thiocarboxylate → 5 H+ + 2 MoaD Protein with carboxylate + Molybdopterin  (cytosol)
   Genes: WP_003205309.1 and WP_014340032.1

58. Molybdopterin synthase sulfurylase
   ATP + H+ + MoaD Protein with carboxylate → MoaD Protein with bound AMP + Diphosphate  (cytosol)
   Genes: WP_014340190.1

59. MoaD sulfuration (nadh, assumed)
   IscS with bound sulfur + MoaD Protein with bound AMP + NADH → AMP + IscS sulfur acceptor protein + MoaD Protein with thiocarboxylate + NAD+  (cytosol)
   Genes: HU749_RS05965 and WP_014340032.1

60. ISC Cysteine desulfuration
   L-Cysteine + IscS sulfur acceptor protein → L-Alanine + IscS with bound sulfur  (cytosol)
   Genes: HU749_RS05965

61. ISC [2Fe-2S] regeneration
   [2Fe-1S] desulfurated iron-sulfur cluster + IscS with bound sulfur + IscU scaffold protein → 4 H+ + IscS sulfur acceptor protein + IscU with bound [2Fe-2S] cluster  (cytosol)
   Genes: iscU and HU749_RS05965

62. ISC [2Fe-2S] Synthesis II
   FADH2 + 2 Fe2+ + 2 IscS with bound sulfur + IscU with bound [2Fe-2S] cluster → FAD + 6 H+ + 2 IscS sulfur acceptor protein + IscU with two bound [2Fe-2S] clusters  (cytosol)
   Genes: iscU and cyaY and HU749_RS05965

63. ISC [4Fe-4S] Reduction
   FADH2 + 2 H+ + IscU with two bound [2Fe-2S] clusters → FAD + IscU with bound [4Fe-4S] cluster  (cytosol)
   Genes: iscU

64. ISC [4Fe-4S] Transfer
   4 H+ + IscU with bound [4Fe-4S] cluster → [4Fe-4S] iron-sulfur cluster + IscU scaffold protein  (cytosol)
   Genes: iscA and iscU

65. Iron-sulfur cluster damage (peroxide, spontaneous)
   2 [4Fe-4S] iron-sulfur cluster + 2 H+ + Hydrogen peroxide → 2 [3Fe-4S] damaged iron-sulfur cluster + 2 Fe3+ + 2 H2O  (cytosol)
   Genes: none (spontaneous)

66. Iron-sulfur cluster repair
   [3Fe-4S] damaged iron-sulfur cluster + Fe2+ → [4Fe-4S] iron-sulfur cluster  (cytosol)
   Genes: WP_014339166.1

67. Lipoate synthase
   [4Fe-4S] iron-sulfur cluster + 2 S-Adenosyl-L-methionine + H+ + NAD+ + Octanoate (protein bound) → [2Fe-2S] iron-sulfur cluster + 2 5'-Deoxyadenosine + 2 Fe2+ + Lipoate (protein bound) + 2 L-Methionine + NADH  (cytosol)
   Genes: lipA

68. Biotin synthase
   [2Fe-2S] iron-sulfur cluster + S-Adenosyl-L-methionine + Dethiobiotin → [2Fe-1S] desulfurated iron-sulfur cluster + Biotin + 5'-Deoxyadenosine + H+ + L-Methionine  (cytosol)
   Genes: bioB

69. Ferrochelatase, EC 4.99.1.1
   Fe2+ + Protoporphyrin → 2 H+ + Protoheme  (cytosol)
   Genes: WP_014340180.1

70. Sirohydrochlorin ferrochelatase, EC 4.99.1.4
   Fe2+ + Sirohydrochlorin → 3 H+ + Siroheme  (cytosol)
   Genes: WP_014337696.1 or cobA

71. Fe(III) reduction
   FADH2 + 2 Fe3+ → FAD + 2 Fe2+ + 2 H+  (cytosol)
   Genes: WP_014340788.1

72. ISC [2Fe-2S] Transfer
   4 H+ + IscU with bound [2Fe-2S] cluster → [2Fe-2S] iron-sulfur cluster + IscU scaffold protein  (cytosol)
   Genes: iscA and iscU

73. Molybdopterin adenylyltransferase, EC 2.7.7.75
   ATP + H+ + Molybdopterin → Adenylated molybdopterin + Diphosphate  (cytosol)
   Genes: WP_014339169.1

74. Bis-molybdenum cofactor synthase
   Molybdenum cofactor + Adenylated molybdopterin → AMP + Bis-molybdenum cofactor + Cu2+  (cytosol)
   Genes: WP_014337299.1 or WP_041476027.1

75. Bis-molybdopterin guanine dinucleotide synthase (single GDP)
   Bis-molybdenum cofactor + GTP + H+ → Bis-molybdopterin mono-guanine dinucleotide + Diphosphate  (cytosol)
   Genes: WP_014337298.1

76. Bis-molybdopterin guanine dinucleotide synthase
   Bis-molybdopterin mono-guanine dinucleotide + GTP + H+ → Bis-molybdopterin guanine dinucleotide + Diphosphate  (cytosol)
   Genes: WP_014337298.1

77. Molybdenum cofactor synthase
   2 H+ + Molybdate + Adenylated molybdopterin → AMP + Cu2+ + H2O + Molybdenum cofactor  (cytosol)
   Genes: WP_014337299.1 or WP_041476027.1

78. 3,4-Dihydroxy-2-butanone-4-phosphate synthase, EC 4.1.99.12
   D-Ribulose 5-phosphate → 3,4-dihydroxy-2-butanone 4-phosphate + Formate + H+  (cytosol)
   Genes: WP_014338073.1 or WP_014340442.1

79. Dihydrofolate synthase, EC 6.3.2.17
   ATP + Dihydropteroate + L-Glutamate → ADP + 7,8-Dihydrofolate + H+ + Phosphate  (cytosol)
   Genes: WP_014337459.1

80. Dihydrofolate reductase, EC 1.5.1.3
   7,8-Dihydrofolate + H+ + NADPH ⇌ NADP+ + 5,6,7,8-Tetrahydrofolate  (cytosol)
   Genes: WP_014340147.1 or WP_014340700.1

81. Erythrose 4-phosphate dehydrogenase, EC 1.2.1.72
   D-Erythrose 4-phosphate + H2O + NAD+ ⇌ 4-Phospho-D-erythronate + 2 H+ + NADH  (cytosol)
   Genes: WP_014337584.1 or epd

82. Erythronate 4-phosphate (4per) dehydrogenase, EC 1.1.1.290
   4-Phospho-D-erythronate + NAD+ ⇌ H+ + NADH + 2-Oxo-3-hydroxy-4-phosphobutanoate  (cytosol)
   Genes: WP_014339367.1

83. O-Phospho-4-hydroxy-L-threonine:2-oxoglutarate aminotransferase, EC 2.6.1.52
   L-Glutamate + 2-Oxo-3-hydroxy-4-phosphobutanoate ⇌ 2-Oxoglutarate + O-Phospho-4-hydroxy-L-threonine  (cytosol)
   Genes: WP_041475799.1

84. 4-Hydroxy-L-threonine synthase, EC 4.2.3.1
   H2O + O-Phospho-4-hydroxy-L-threonine → 4-Hydroxy-L-threonine + Phosphate  (cytosol)
   Genes: WP_014336732.1

85. 4-Hydroxy-L-threonine kinase, EC 2.7.1
   4-Hydroxy-L-threonine + ATP → ADP + H+ + O-Phospho-4-hydroxy-L-threonine  (cytosol)

86. FAD reductase, EC 1.5.1.45
   FAD + H+ + NADH → FADH2 + NAD+  (cytosol)
   Genes: WP_014340788.1

87. Gamma-glutamylcysteine synthetase, EC 6.3.2.2
   ATP + L-Cysteine + L-Glutamate → ADP + Gamma-L-Glutamyl-L-cysteine + H+ + Phosphate  (cytosol)
   Genes: WP_014336032.1

88. Glutathione synthetase, EC 6.3.2.3
   ATP + Gamma-L-Glutamyl-L-cysteine + Glycine → ADP + Reduced glutathione + H+ + Phosphate  (cytosol)
   Genes: WP_014340666.1

89. Formaldehyde glutathione ligase (spontaneous), EC 4.4.1.22
   Formaldehyde + Reduced glutathione ⇌ Hydroxymethylglutathione  (cytosol)
   Genes: none (spontaneous)

90. Formaldehyde dehydrogenase, EC 1.1.1, 1.1.1.284
   Hydroxymethylglutathione + NAD+ ⇌ S-Formylglutathione + H+ + NADH  (cytosol)
   Genes: WP_014336805.1 or WP_014337635.1

91. S-Formylglutathione hydralase, EC 3.1.2.12
   S-Formylglutathione + H2O → Formate + Reduced glutathione + H+  (cytosol)
   Genes: WP_014336806.1

92. Glutathione oxidoreductase, EC 1.8.1.7
   Oxidized glutathione + H+ + NADPH ⇌ 2 Reduced glutathione + NADP+  (cytosol)
   Genes: WP_014337813.1

93. Glutathione hydralase (periplasmic), EC 3.4.19, 3.4.19.13
   Reduced glutathione + H2O → Cys-Gly + L-Glutamate  (periplasm)
   Genes: WP_014337705.1

94. GTP cyclohydrolase I, EC 3.5.4.16
   GTP + H2O → 2-Amino-4-hydroxy-6-(erythro-1,2,3-trihydroxypropyl)dihydropteridine triphosphate + Formate + H+  (cytosol)
   Genes: WP_010456659.1 or folE or WP_014340946.1

95. Dihydroneopterin triphosphate pyrophosphatase, EC 3.6.1.67
   2-Amino-4-hydroxy-6-(erythro-1,2,3-trihydroxypropyl)dihydropteridine triphosphate + H2O → Dihydroneopterin monophosphate + H+ + Diphosphate  (cytosol)
   Genes: HU749_RS02175 or WP_014335996.1 or WP_014336044.1 or WP_014339384.1 or WP_014339932.1

96. Dihydroneopterin monophosphate dephosphorylase, EC 3.6.1.-
   Dihydroneopterin monophosphate + H2O → Dihydroneopterin + Phosphate  (cytosol)
   Genes: HU749_RS02175 or WP_014335996.1 or WP_014336044.1 or WP_014339384.1 or WP_041475895.1

97. GTP diphosphokinase, EC 2.7.6.5
   ATP + GTP → AMP + Guanosine 3'-diphosphate 5'-triphosphate + H+  (cytosol)
   Genes: WP_014339754.1

98. Guanosine-5'-triphosphate,3'-diphosphate diphosphatase, EC 3.6.1.40
   Guanosine 3'-diphosphate 5'-triphosphate + H2O → H+ + Phosphate + Guanosine 3',5'-bis(diphosphate)  (cytosol)
   Genes: WP_014339229.1 or WP_014340794.1

99. Guanosine-3',5'-bis(diphosphate) 3'-diphosphatase, EC 3.1.7.2
   H2O + Guanosine 3',5'-bis(diphosphate) → GDP + Diphosphate  (cytosol)
   Genes: spoT

100. Hydroxymethylpyrimidine kinase (ATP), EC 2.7.1.49
   4-Amino-5-hydroxymethyl-2-methylpyrimidine + ATP → 4-Amino-2-methyl-5-phosphomethylpyrimidine + ADP + H+  (cytosol)
   Genes: cysZ or WP_014340357.1 or WP_041476158.1

101. Isochorismate synthase, EC 5.4.4.2
   Chorismate ⇌ Isochorismate  (cytosol)

102. Isochorismatase, EC 3.3.2.1
   H2O + Isochorismate → 2,3-Dihydro-2,3-dihydroxybenzoate + Pyruvate  (cytosol)

103. 2,3-dihydro-2,3-dihydroxybenzoate dehydrogenase, EC 1.3.1.28
   2,3-Dihydro-2,3-dihydroxybenzoate + NAD+ ⇌ 2,3-Dihydroxybenzoate + H+ + NADH  (cytosol)
   Genes: WP_014335798.1

104. 2,3-dihydroxybenzoate adenylate synthase, EC 2.7.7.58
   2,3-Dihydroxybenzoate + ATP + H+ → (2,3-Dihydroxybenzoyl)adenylate + Diphosphate  (cytosol)
   Genes: WP_014338090.1

105. Enterochelin synthase
   3 (2,3-Dihydroxybenzoyl)adenylate + 3 L-seryl-AMP → 6 AMP + Enterochelin + 9 H+  (cytosol)
   Genes: WP_041476101.1 or WP_052311122.1

106. Enterochelin synthase
   3 (2,3-Dihydroxybenzoyl)adenylate + 3 L-seryl-AMP → 6 AMP + Enterochelin + 6 H+  (cytosol)
   Genes: WP_041476101.1

107. Lipoyl(octanoyl) transferase
   H+ + Octanoyl-ACP (n-C8:0ACP) → Acyl carrier protein + Octanoate (protein bound)  (cytosol)
   Genes: WP_014340372.1

108. 3-methyl-2-oxobutanoate hydroxymethyltransferase, EC 2.1.2.11
   3-Methyl-2-oxobutanoate + H2O + 5,10-Methylenetetrahydrofolate → 2-Dehydropantoate + 5,6,7,8-Tetrahydrofolate  (cytosol)
   Genes: panB

109. 2-dehydropantoate 2-reductase, EC 1.1.1.169
   2-Dehydropantoate + H+ + NADPH → NADP+ + (R)-Pantoate  (cytosol)
   Genes: WP_014337269.1 or WP_014339929.1

110. NAD diphosphatase, EC 3.6.1.9
   H2O + NAD+ → AMP + 2 H+ + NMN  (cytosol)
   Genes: WP_014338113.1 or WP_014339394.1

111. NMN nucleosidase, EC 3.2.2.14
   H2O + NMN → H+ + Nicotinamide + Alpha-D-Ribose 5-phosphate  (cytosol)

112. Nicotinamidase, EC 3.5.1.19
   H2O + Nicotinamide → Nicotinate + Ammonium  (cytosol)
   Genes: WP_014339263.1 or WP_041475879.1

113. Nicotinic acid mononucleotide pyrophosphorylase, EC 6.3.4.21
   ATP + H2O + Nicotinate + 5-Phospho-alpha-D-ribose 1-diphosphate → ADP + Nicotinate D-ribonucleotide + Phosphate + Diphosphate  (cytosol)
   Genes: WP_014336323.1

114. NAD kinase, EC 2.7.1.23
   ATP + NAD+ → ADP + H+ + NADP+  (cytosol)
   Genes: HU749_RS17615

115. Nmn hydrolysis, EC 3.1.3.5
   H2O + NMN → Phosphate + N Ribosylnicotinamide C11H15N2O5  (extracellular space)
   Genes: queD

116. Naphthoate synthase, EC 4.1.3.36
   O-Succinylbenzoyl-CoA → CoA + 1,4-Dihydroxy-2-naphthoate  (cytosol)
   Genes: HU749_RS22505

117. Phosphopantothenoylcysteine decarboxylase, EC 4.1.1.36
   N-((R)-4-Phosphopantothenoyl)-L-cysteine + H+ → CO2 + Pantetheine 4'-phosphate  (cytosol)
   Genes: WP_003206865.1

118. Pantetheine-phosphate adenylyltransferase, EC 2.7.7.3
   ATP + H+ + Pantetheine 4'-phosphate → Dephospho-CoA + Diphosphate  (cytosol)
   Genes: coaD

119. Dephospho-CoA kinase, EC 2.7.1.24
   ATP + Dephospho-CoA → ADP + CoA + H+  (cytosol)
   Genes: WP_041476150.1

120. Ribosylnicotinamide kinase, EC 2.7.1.22
   ATP + N Ribosylnicotinamide C11H15N2O5 → ADP + H+ + NMN  (cytosol)
   Genes: WP_014339004.1

121. (L-seryl)adenylate synthase
   ATP + H+ + L-Serine ⇌ Diphosphate + L-seryl-AMP  (cytosol)
   Genes: WP_014337398.1

122. Coproporphyrinogen oxidase (O2 required), EC 1.3.3.3
   Coproporphyrinogen III + 2 H+ + O2 → 2 CO2 + 2 H2O + Protoporphyrinogen IX  (cytosol)
   Genes: WP_014335847.1

123. Protoporphyrinogen oxidase (aerobic), EC 1.3.3.4
   1.5 O2 + Protoporphyrinogen IX → 3 H2O + Protoporphyrin  (cytosol)
   Genes: WP_014340191.1 or WP_014340484.1

124. Oxygen Independent coproporphyrinogen-III oxidase, EC 1.3.99.22
   2 S-Adenosyl-L-methionine + Coproporphyrinogen III → 2 CO2 + 2 5'-Deoxyadenosine + 2 L-Methionine + Protoporphyrinogen IX  (cytosol)
   Genes: WP_014338447.1 or WP_014339386.1 or WP_014340680.1

125. Glutamate-1-semialdehyde aminotransferase, EC 5.4.3.8
   L-Glutamate 1-semialdehyde ⇌ 5-Amino-4-oxopentanoate  (cytosol)
   Genes: hemL

126. Porphobilinogen synthase, EC 4.2.1.24
   2 5-Amino-4-oxopentanoate → H+ + 2 H2O + Porphobilinogen  (cytosol)
   Genes: WP_014339246.1 or WP_014340796.1

127. Hydroxymethylbilane synthase, EC 4.3.1.8
   H2O + 4 Porphobilinogen → Hydroxymethylbilane + 4 Ammonium  (cytosol)
   Genes: WP_014340813.1

128. Uroporphyrinogen-III synthase, EC 4.2.1.75
   Hydroxymethylbilane → H2O + Uroporphyrinogen III  (cytosol)
   Genes: WP_014340812.1

129. Uroporphyrinogen methyltransferase, EC 2.1.1.107
   2 S-Adenosyl-L-methionine + Uroporphyrinogen III → 2 S-Adenosyl-L-homocysteine + Dihydrosirohydrochlorin + H+  (cytosol)
   Genes: WP_014337334.1 or WP_014337696.1 or cobA

130. Sirohydrochlorin dehydrogenase (NAD), EC 1.3.1.76
   Dihydrosirohydrochlorin + NAD+ → H+ + NADH + Sirohydrochlorin  (cytosol)
   Genes: WP_014337696.1 or cobA

131. Uroporphyrinogen decarboxylase (uroporphyrinogen III), EC 4.1.1.37
   4 H+ + Uroporphyrinogen III → 4 CO2 + Coproporphyrinogen III  (cytosol)
   Genes: hemE

132. Glutamyl-tRNA reductase, EC 1.2.1.70
   L-Glutamyl-tRNA(Glu) + H+ + NADPH → L-Glutamate 1-semialdehyde + NADP+ + TRNA (Glu)  (cytosol)
   Genes: hemA

133. Glutamyl-tRNA synthetase, EC 6.1.1.24
   ATP + L-Glutamate + TRNA (Glu) → AMP + L-Glutamyl-tRNA(Glu) + Diphosphate  (cytosol)
   Genes: gltX or WP_014340237.1

Genes: HU749_RS18975, WP_014338142.1, WP_041475895.1, WP_014336732.1, WP_014339500.1, WP_014339804.1, WP_014340127.1, ubiE, WP_014336205.1, araH, WP_014337329.1, WP_014336271.1, WP_014340444.1, WP_080569990.1, WP_014340244.1, WP_014337027.1, WP_014337299.1, WP_041476027.1, WP_014337298.1, bioB, ispE, WP_041476225.1, moaC, WP_014340540.1, WP_014335847.1, WP_014338447.1, WP_014339386.1, WP_014340680.1, WP_014338073.1, WP_014340442.1, WP_014335798.1, WP_014338090.1, WP_014340147.1, WP_014340700.1, WP_014337459.1, ispA, rpsA, HU749_RS02175, WP_014335996.1, WP_014336044.1, WP_014339384.1, WP_014339932.1, WP_041476150.1, WP_014337269.1, WP_014339929.1, WP_014336794.1, WP_014340435.1, WP_014337584.1, epd, WP_041476101.1, WP_052311122.1, WP_014340788.1, WP_014336805.1, WP_014337635.1, WP_014340180.1, WP_014339166.1, WP_085982604.1, WP_014338473.1, WP_014340155.1, HU749_RS17630, WP_014340752.1, hemL, WP_014336032.1, hemA, gltX, WP_014340237.1, WP_014337813.1, WP_014337705.1, WP_014340666.1, WP_010456659.1, folE, WP_014340946.1, WP_014339229.1, WP_014340794.1, WP_014339754.1, WP_014335898.1, cyoE, WP_014335863.1, WP_014340813.1, cysZ, WP_014340357.1, WP_041476158.1, iscU, HU749_RS05965, cyaY, iscA, WP_041475700.1, ispH, WP_014340372.1, lipA, WP_014340395.1, ispF, WP_041475755.1, WP_014340032.1, panB, WP_014339169.1, WP_003205309.1, WP_014340190.1, WP_014338113.1, WP_014339394.1, HU749_RS17615, WP_014336323.1, queD, WP_014339263.1, WP_041475879.1, WP_014336580.1, HU749_RS22505, WP_014340286.1, WP_041475799.1, ubiD, WP_014336148.1, WP_014340243.1, WP_014336298.1, WP_014336878.1, WP_014340005.1, WP_014340512.1, pdxY, WP_014339367.1, WP_014337077.1, WP_041476171.1, WP_014339246.1, WP_014340796.1, WP_003206865.1, spoT, WP_014340191.1, WP_014340484.1, coaD, WP_014339906.1, WP_014339428.1, ribH, WP_014340443.1, WP_014339004.1, WP_014337398.1, WP_014336806.1, WP_014337696.1, cobA, WP_014337741.1, WP_014340441.1, thiI, WP_014336792.1, WP_014337334.1, WP_014340812.1, hemE